One subsystem of Lactobacillus reuteri strain 114g (Tjmoutinho/Lactobacillus), a genome-scale metabolic model of Limosilactobacillus reuteri: 4 reactions and 7 genes.
The model file names no subsystems; reactions are grouped by the subsystem or pathway that their identifiers have in BiGG, VMH, KEGG or MetaCyc, so a group may be only a fragment of its pathway.

reaction | equation | compartment | EC | gene rule | PMID
glycerol:NAD+ 2-oxidoreductase | NAD + Glycerol ⇌ NADH + H+ + Glycerone | cytosol | 1.1.1.6 | 1598_._326_._peg_._865 or 1598_._326_._peg_._865 | -
ATP:glycerol 3-phosphotransferase | ATP + Glycerol ⇌ ADP + H+ + Glycerol-3-phosphate | cytosol | 2.7.1.30 | 1598_._326_._peg_._1687 | -
Glycerol:NAD+ oxidoreductase | NAD + Glycerol ⇌ NADH + H+ + D-Glyceraldehyde | cytosol | 1.1.1.-, 1.1.1.1, 1.1.1.21 | 1598_._326_._peg_._1260 or 1598_._326_._peg_._1308 or 1598_._326_._peg_._1952 or 1598_._326_._peg_._494 | -
propane-1,3-diol:NAD+ 1-oxidoreductase | NAD + 1,3-Propanediol ⇌ NADH + H+ + 3-Hydroxypropanal | cytosol | 1.1.1.202 | 1598_._326_._peg_._1442 or 1598_._326_._peg_._1442 | -

Subsystem: Glycerolipid metabolism